Cardiolipin Biosynthesis CL(22:5(4Z,7Z,10Z,13Z,16Z)/14:0/20:4(5Z,8Z,11Z,14Z)/18:2(9Z,12Z)) (SMP0229675)

Organism: Homo sapiens
Category: Metabolite Pathway / Metabolic

Description:
Cardiolipin (CL) is an important component of the inner mitochondrial membrane where it constitutes about 20% of the total lipid composition. It is essential for the optimal function of numerous enzymes that are involved in mitochondrial energy metabolism (Wikipedia). Cardiolipin biosynthesis occurs mainly in the mitochondria, but there also exists an alternative synthesis route for CDP-diacylglycerol that takes place in the endoplasmic reticulum. This second route may supplement this pathway. All membrane-localized enzymes are coloured dark green in the image. First, dihydroxyacetone phosphate (or glycerone phosphate) from glycolysis is used by the cytosolic enzyme glycerol-3-phosphate dehydrogenase [NAD(+)] to synthesize sn-glycerol 3-phosphate. Second, the mitochondrial outer membrane enzyme glycerol-3-phosphate acyltransferase esterifies an acyl-group to the sn-1 position of sn-glycerol 3-phosphate to form 1-acyl-sn-glycerol 3-phosphate (lysophosphatidic acid or LPA). Third, the enzyme 1-acyl-sn-glycerol-3-phosphate acyltransferase converts LPA into phosphatidic acid (PA or 1,2-diacyl-sn-glycerol 3-phosphate) by esterifying an acyl-group to the sn-2 position of the glycerol backbone. PA is then transferred to the inner mitochondrial membrane to continue cardiolipin synthesis. Fourth, magnesium-dependent phosphatidate cytidylyltransferase catalyzes the conversion of PA into CDP-diacylglycerol. Fifth, CDP-diacylglycerol--glycerol-3-phosphate 3-phosphatidyltransferase synthesizes phosphatidylglycerophosphate (PGP). Sixth, phosphatidylglycerophosphatase and protein-tyrosine phosphatase dephosphorylates PGP to form phosphatidylglycerol (PG). Last, cardiolipin synthase catalyzes the synthesis of cardiolipin by transferring a phosphatidyl group from a second CDP-diacylglycerol to PG. It requires a divalent metal cation cofactor.

Reactions among these elements:
1. Dihydroxyacetone phosphate + NADH => Glycerol 3-phosphate + NAD; catalysed by Glycerol-3-phosphate dehydrogenase [NAD(+)], cytoplasmic (GPD1)
2. Osbondoyl-CoA + Glycerol 3-phosphate => Coenzyme A + LysoPA(22:5(4Z,7Z,10Z,13Z,16Z)/0:0); catalysed by Glycerol-3-phosphate acyltransferase (GPAM)

Proteins:
Glycerol-3-phosphate dehydrogenase [NAD(+)], cytoplasmic (GPD1, P21695); 1-Acyl-sn-glycerol-3-phosphate acyltransferase epsilon (AGPAT5, Q9NUQ2); Phosphatidate cytidylyltransferase 2 (CDS2, O95674); CDP-diacylglycerol--glycerol-3-phosphate 3-phosphatidyltransferase, mitochondrial (PGS1, Q32NB8); Phosphatidylglycerophosphatase and protein-tyrosine phosphatase 1 (PTPMT1, Q8WUK0); Cardiolipin synthase (CRLS1, Q9UJA2); Glycerol-3-phosphate acyltransferase

Genes in the diagram:
GPAM

Metabolites:
CDP-DG(20:4(5Z,8Z,11Z,14Z)/18:2(9Z,12Z)); Coenzyme A; Cytidine monophosphate; Cytidine triphosphate; Dihydroxyacetone phosphate; Glycerol 3-phosphate; Hydrogen Ion; LysoPA(22:5(4Z,7Z,10Z,13Z,16Z)/0:0); NAD; NADH; Osbondoyl-CoA; PA(22:5(4Z,7Z,10Z,13Z,16Z)/14:0); PG(16:0/16:0); Phosphate; Pyrophosphate; Tetradecanoyl-CoA ; Water

References:
PMID 16678169, PMID 21173190, PMID 22409430, PMID 16460752, PMID 24549054, PMID 7772607, PMID 14702039, PMID 17974005